Core_model_1_0_0_alpha (Subasree514/Flux_Simulations): L-tyrosine biosynthesis I
Organism: an organism or community that the file does not name
3 reactions.

1. CHORISMATEMUT-RXN:Chorismate mutase (CHORISMATEMUT_RXN_p), EC 5.4.99.5
   Chorismate -> Prephenate  (plastid)

2. PREPHENATEDEHYDROG-RXN:Prephenate dehydrogenase (PREPHENATEDEHYDROG_RXN_p), EC 1.3.1.12
   Prephenate + NAD -> NADH + CARBON-DIOXIDE + P-HYDROXY-PHENYLPYRUVATE  (plastid)

3. TYROSINE-AMINOTRANSFERASE-RXN:Aromatic amino acid transferase (TYROSINE_AMINOTRANSFERASE_RXN_p), EC 2.6.1.57
   P-HYDROXY-PHENYLPYRUVATE + L-Glutamate <-> 2-KETOGLUTARATE + L-Tyrosine  (plastid)